1262805.0 (lanl/friendlyNets): Transport
Organism: Clostridium sp. CAG:43
95 reactions and 88 genes.
The model file names no subsystems; reactions are grouped by the subsystem or pathway that their identifiers have in BiGG, VMH, KEGG or MetaCyc, so a group may be only a fragment of its pathway.

1. D-galactose transport via ABC system
   Galactose [extracellular space] + H2O [cytosol] + ATP [cytosol] → Galactose [cytosol] + ADP [cytosol] + Phosphate [cytosol] + H+ [cytosol]
   Genes: CDD54961.1 or CDD54964.1 or CDD54963.1 or CDD54652.1 or CDD54962.1

2. L-methionine R-oxide transport via ABC system
   L-methionine R-oxide [extracellular space] + H2O [cytosol] + ATP [cytosol] → L-methionine R-oxide [cytosol] + ADP [cytosol] + Phosphate [cytosol] + H+ [cytosol]
   Genes: (CDD60010.1 or CDD57093.1) and (CDD57091.1 or CDD60009.1)

3. Lead (Pb+2) ABC transporter
   Pb [cytosol] + H2O [cytosol] + ATP [cytosol] → Pb [extracellular space] + ADP [cytosol] + Phosphate [cytosol] + H+ [cytosol]
   Genes: CDD59671.1 or CDD56535.1 or CDD59592.1

4. arsenobetaine transport in via proton symport
   H+ [extracellular space] + ARSENOBETAINE [extracellular space] ⇌ ARSENOBETAINE [cytosol] + H+ [cytosol]
   Genes: CDD58207.1

5. salicin transport via PEP:Pyr PTS
   Salicin [extracellular space] + Phosphoenolpyruvate [cytosol] ⇌ Salicin-6P [cytosol] + Pyruvate [cytosol]
   Genes: CDD54925.1

6. D-glucosamine transport via PEP:Pyr PTS
   GLUM [extracellular space] + Phosphoenolpyruvate [cytosol] ⇌ D-Glucosamine phosphate [cytosol] + Pyruvate [cytosol]
   Genes: CDD54925.1

7. D-fructose transport via PEP:Pyr PTS
   D-Fructose [extracellular space] + Phosphoenolpyruvate [cytosol] ⇌ D-fructose-1-phosphate [cytosol] + Pyruvate [cytosol]
   Genes: CDD54927.1 or CDD54927.1 or CDD54927.1 or CDD54925.1

8. mannitol transport via PEP:Pyr PTS
   D-Mannitol [extracellular space] + Phosphoenolpyruvate [cytosol] ⇌ D-mannitol-1-phosphate [cytosol] + Pyruvate [cytosol]
   Genes: CDD54925.1

9. maltose transport via PEP:Pyr PTS
   Maltose [extracellular space] + Phosphoenolpyruvate [cytosol] ⇌ maltose-6-phosphate [cytosol] + Pyruvate [cytosol]
   Genes: CDD54925.1

10. sucrose transport via PEP:Pyr PTS
   Sucrose [extracellular space] + Phosphoenolpyruvate [cytosol] ⇌ 6-Phosphosucrose [cytosol] + Pyruvate [cytosol]
   Genes: CDD54925.1

11. Galactitol transport via PEP:Pyr PTS
   Dulcose [extracellular space] + Phosphoenolpyruvate [cytosol] ⇌ Galactitol 1-phosphate [cytosol] + Pyruvate [cytosol]
   Genes: CDD54925.1

12. N-Acetyl-D-glucosamine transport via PEP:Pyr PTS
   N-Acetyl-D-glucosamine [extracellular space] + Phosphoenolpyruvate [cytosol] ⇌ N-Acetyl-D-glucosamine 6-phosphate [cytosol] + Pyruvate [cytosol]
   Genes: CDD54925.1

13. arbutin transport via PEP:Pyr PTS
   Ursin [extracellular space] + Phosphoenolpyruvate [cytosol] ⇌ Arbutin-6P [cytosol] + Pyruvate [cytosol]
   Genes: CDD54925.1

14. D-sorbitol transport via PEP:Pyr PTS (periplasm)
   Sorbitol [extracellular space] + Phosphoenolpyruvate [cytosol] ⇌ Sorbitol 6-phosphate [cytosol] + Pyruvate [cytosol]
   Genes: CDD54925.1

15. D-mannose transport via PEP:Pyr PTS
   D-Mannose [extracellular space] + Phosphoenolpyruvate [cytosol] ⇌ D-mannose-6-phosphate [cytosol] + Pyruvate [cytosol]
   Genes: CDD54925.1

16. D-glucose transport via PEP:Pyr PTS
   D-Glucose [extracellular space] + Phosphoenolpyruvate [cytosol] ⇌ D-glucose-6-phosphate [cytosol] + Pyruvate [cytosol]
   Genes: CDD55034.1 or CDD55083.1 or CDD54926.1 or CDD54925.1

17. trehalose transport via PEP:Pyr PTS
   TRHL [extracellular space] + Phosphoenolpyruvate [cytosol] ⇌ Trehalose 6-phosphate [cytosol] + Pyruvate [cytosol]
   Genes: CDD54925.1

18. Cadmium-translocating P-type ATPase, EC 3.6.3.3, 3.6.3.46, 3.A.3.-.-
   Cd2+ [cytosol] + H2O [cytosol] + ATP [cytosol] → Cd2+ [extracellular space] + ADP [cytosol] + Phosphate [cytosol] + H+ [cytosol]
   Genes: CDD59671.1 or CDD56535.1 or CDD59592.1

19. Cob(1)alamin transport via ABC system (periplasm), EC 3.6.3.33
   Cbl [extracellular space] + H2O [cytosol] + ATP [cytosol] → Cbl [cytosol] + ADP [cytosol] + Phosphate [cytosol] + H+ [cytosol]
   Genes: CDD58160.1 or CDD58158.1

20. ATP phosphohydrolase (glycerol-3-phosphate-importing), EC 3.6.3.20, 7.6.2.j
   Glycerol-3-phosphate [extracellular space] + H2O [cytosol] + ATP [cytosol] → ADP [cytosol] + Phosphate [cytosol] + H+ [cytosol] + Glycerol-3-phosphate [cytosol]
   Genes: CDD57147.1 or CDD57144.1

21. Na+/glutamate symport
   L-Glutamate [extracellular space] + Na+ [extracellular space] ⇌ Na+ [cytosol] + L-Glutamate [cytosol]
   Genes: CDD57843.1 or CDD54576.1 or CDD59208.1 or CDD56250.1 or CDD56985.1 or CDD55240.1

22. GLUt2
   L-Glutamate [extracellular space] + H+ [extracellular space] ⇌ L-Glutamate [cytosol] + H+ [cytosol]
   Genes: CDD59208.1

23. nonpolar-amino-acid-transporting ATPase, EC 3.6.3.22
   L-Leucine [extracellular space] + H2O [cytosol] + ATP [cytosol] → L-Leucine [cytosol] + ADP [cytosol] + Phosphate [cytosol] + H+ [cytosol]
   Genes: CDD56073.1 or CDD56075.1 or CDD56061.1 or CDD56070.1 or CDD56063.1

24. Branched chain amino acid:H+ symporter (Leucine)
   H+ [extracellular space] + L-Leucine [extracellular space] ⇌ H+ [cytosol] + L-Leucine [cytosol]
   Genes: CDD55014.1

25. chromate transport out via proton antiport, EC 2.A.51.-.-
   chromate [cytosol] + H+ [extracellular space] ⇌ chromate [extracellular space] + H+ [cytosol]
   Genes: CDD59382.1 or CDD59793.1 or CDD59795.1

26. oligopeptide-transporting ATPase, EC 3.6.3.23, 3.A.1.5.-
   Cys-Gly [extracellular space] + H2O [cytosol] + ATP [cytosol] → Cys-Gly [cytosol] + ADP [cytosol] + Phosphate [cytosol] + H+ [cytosol]
   Genes: CDD56388.1 or CDD56387.1 or CDD56389.1

27. nickel transport via ABC system, EC 3.6.3.24, 7.2.2.i
   Ni2+ [extracellular space] + H2O [cytosol] + ATP [cytosol] → Ni2+ [cytosol] + ADP [cytosol] + Phosphate [cytosol] + H+ [cytosol]
   Genes: CDD54515.1 or CDD54513.1 or CDD54512.1 or CDD54514.1

28. hexanesulfonate transport via ABC system
   hexanesulfonate [extracellular space] + H2O [cytosol] + ATP [cytosol] → hexanesulfonate [cytosol] + ADP [cytosol] + Phosphate [cytosol] + H+ [cytosol]
   Genes: CDD54795.1 and CDD54797.1

29. potassium irreversible transport via proton symporter, EC 2.A.37.-.-
   K+ [extracellular space] + H+ [extracellular space] ⇌ K+ [cytosol] + H+ [cytosol]
   Genes: CDD54817.1 or CDD54816.1

30. phosphate-transporting ATPase, EC 3.6.3.27, 3.A.1.7.-, 7.3.2.1
   Phosphate [extracellular space] + H2O [cytosol] + ATP [cytosol] → ADP [cytosol] + 2 Phosphate [cytosol] + H+ [cytosol]
   Genes: CDD56738.1 or CDD56737.1 or CDD56736.1 or CDD56734.1

31. nonpolar-amino-acid-transporting ATPase, EC 3.6.3.22
   L-Methionine [extracellular space] + H2O [cytosol] + ATP [cytosol] → L-Methionine [cytosol] + ADP [cytosol] + Phosphate [cytosol] + H+ [cytosol]
   Genes: ((CDD60010.1 or CDD57093.1) and (CDD57091.1 or CDD60009.1)) or CDD57095.1 or CDD60012.1

32. Transport of citrate, extracellular, EC 2.A.1.6.-
   Citrate [extracellular space] + H+ [extracellular space] ⇌ Citrate [cytosol] + H+ [cytosol]
   Genes: CDD58275.1

33. zinc transport via ABC system, EC 3.A.1.15.-, 7.2.2.s
   Zn2+ [extracellular space] + H2O [cytosol] + ATP [cytosol] → Zn2+ [cytosol] + ADP [cytosol] + Phosphate [cytosol] + H+ [cytosol]
   Genes: CDD56448.1 or CDD56446.1 or CDD56447.1 or CDD56445.1

34. Branched chain amino acid:H+ symporter (Isoleucine)
   L-Isoleucine [extracellular space] + H+ [extracellular space] ⇌ H+ [cytosol] + L-Isoleucine [cytosol]
   Genes: CDD55014.1

35. ethanesulfonate transport via ABC system
   ethanesulfonate [extracellular space] + H2O [cytosol] + ATP [cytosol] → ethanesulfonate [cytosol] + ADP [cytosol] + Phosphate [cytosol] + H+ [cytosol]
   Genes: CDD54795.1 and CDD54797.1

36. ATP phosphohydrolase (taurine-importing), EC 3.6.3.36, 3.A.1.17.-
   Taurine [extracellular space] + H2O [cytosol] + ATP [cytosol] → Taurine [cytosol] + ADP [cytosol] + Phosphate [cytosol] + H+ [cytosol]
   Genes: CDD54795.1 and CDD54797.1

37. spermidine transport via ABC system, EC 3.6.3.31
   Spermidine [extracellular space] + H2O [cytosol] + ATP [cytosol] → Spermidine [cytosol] + ADP [cytosol] + Phosphate [cytosol] + H+ [cytosol]
   Genes: CDD54562.1 or CDD54560.1 or CDD54562.1 or CDD54561.1

38. D-methionine transport via ABC system, EC 7.4.2.j
   D-Methionine [extracellular space] + H2O [cytosol] + ATP [cytosol] → D-Methionine [cytosol] + ADP [cytosol] + Phosphate [cytosol] + H+ [cytosol]
   Genes: (CDD60010.1 or CDD57093.1) and (CDD57091.1 or CDD60009.1)

39. Aspartate-H+ symport
   L-Aspartate [extracellular space] + H+ [extracellular space] ⇌ L-Aspartate [cytosol] + H+ [cytosol]
   Genes: CDD59208.1

40. L-alanine transport in via proton symport
   L-Alanine [extracellular space] + H+ [extracellular space] ⇌ L-Alanine [cytosol] + H+ [cytosol]
   Genes: CDD56027.1 or CDD59974.1

41. Alanine-Sodium symporter
   L-Alanine [extracellular space] + Na+ [extracellular space] ⇌ L-Alanine [cytosol] + Na+ [cytosol]
   Genes: CDD56027.1 or CDD59974.1

42. Gly-Cys ABC transporters, EC 3.A.1.5.-
   Gly-Cys [extracellular space] + H2O [cytosol] + ATP [cytosol] → ADP [cytosol] + Phosphate [cytosol] + H+ [cytosol] + Gly-Cys [cytosol]
   Genes: CDD59851.1 or CDD54849.1 or CDD59849.1 or CDD54848.1

43. putrescine transport via ABC system, EC 3.6.3.31
   Putrescine [extracellular space] + H2O [cytosol] + ATP [cytosol] → ADP [cytosol] + Phosphate [cytosol] + H+ [cytosol] + Putrescine [cytosol]
   Genes: CDD54562.1 or CDD54560.1 or CDD54562.1 or CDD54561.1

44. Xanthine ion-coupled transport, EC 2.A.40.-.-
   XAN [extracellular space] + H+ [extracellular space] ⇌ H+ [cytosol] + XAN [cytosol]
   Genes: CDD55473.1

45. allantoin transport in via proton symport
   Allantoin [extracellular space] + H+ [extracellular space] ⇌ Allantoin [cytosol] + H+ [cytosol]
   Genes: CDD55508.1

46. riboflavin transport in via proton symport
   Riboflavin [extracellular space] + H+ [extracellular space] ⇌ H+ [cytosol] + Riboflavin [cytosol]
   Genes: CDD59171.1

47. Heme transport via ABC system
   Heme [extracellular space] + H2O [cytosol] + ATP [cytosol] → Heme [cytosol] + ADP [cytosol] + Phosphate [cytosol] + H+ [cytosol]
   Genes: CDD59631.1

48. D-alanine transport via proton symport, EC 2.A.3.1.-
   D-Alanine [extracellular space] + H+ [extracellular space] ⇌ H+ [cytosol] + D-Alanine [cytosol]
   Genes: CDD56027.1 or CDD59974.1

49. cytosine transport in via proton symport
   Cytosine [extracellular space] + H+ [extracellular space] ⇌ Cytosine [cytosol] + H+ [cytosol]
   Genes: CDD55508.1

50. glycine transport in via sodium symport (periplasm)
   Glycine [extracellular space] + Na+ [extracellular space] ⇌ Glycine [cytosol] + Na+ [cytosol]
   Genes: CDD55188.1

51. Thiamine transporter
   Thiamin [extracellular space] + H+ [extracellular space] ⇌ Thiamin [cytosol] + H+ [cytosol]
   Genes: CDD55508.1

52. iron (II) transport via diffusion (extracellular to periplasm)
   Fe2+ [cytosol] ⇌ Fe2+ [extracellular space]
   Genes: CDD59487.1 or CDD54734.1

53. Maltose-ABC transport, EC 3.6.3.18, 3.6.3.19, 3.A.1.1.-
   H2O [cytosol] + ATP [cytosol] + Maltose [extracellular space] → ADP [cytosol] + Phosphate [cytosol] + H+ [cytosol] + Maltose [cytosol]
   Genes: CDD57145.1

54. Isethionate transport via ABC system
   Isethionate [extracellular space] + H2O [cytosol] + ATP [cytosol] → Isethionate [cytosol] + ADP [cytosol] + Phosphate [cytosol] + H+ [cytosol]
   Genes: CDD54795.1 and CDD54797.1

55. butanesulfonate transport via ABC system
   butanesulfonate [extracellular space] + H2O [cytosol] + ATP [cytosol] → butanesulfonate [cytosol] + ADP [cytosol] + Phosphate [cytosol] + H+ [cytosol]
   Genes: CDD54795.1 and CDD54797.1

56. Proton sodium antiport
   H+ [cytosol] + Na+ [extracellular space] ⇌ H+ [extracellular space] + Na+ [cytosol]
   Genes: (CDD59566.1 and (CDD55520.1 or CDD57110.1)) or CDD55520.1 or CDD57110.1

57. Glycine betaine transport via proton symport, reversible, EC 2.A.1.6.-
   BET [extracellular space] + H+ [extracellular space] ⇌ BET [cytosol] + H+ [cytosol]
   Genes: CDD58207.1

58. L-methionine S-oxide transport via ABC system
   L-Methionine S-oxide [extracellular space] + H2O [cytosol] + ATP [cytosol] → L-Methionine S-oxide [cytosol] + ADP [cytosol] + Phosphate [cytosol] + H+ [cytosol]
   Genes: (CDD60010.1 or CDD57093.1) and (CDD57091.1 or CDD60009.1)

59. Mercury (Hg+2) ABC transporter (periplasm)
   Hg2+ [cytosol] + H2O [cytosol] + ATP [cytosol] → Hg2+ [extracellular space] + ADP [cytosol] + Phosphate [cytosol] + H+ [cytosol]
   Genes: CDD59671.1 or CDD56535.1 or CDD59592.1

60. cysteate transport via ABC system
   L-Cysteate [extracellular space] + H2O [cytosol] + ATP [cytosol] → L-Cysteate [cytosol] + ADP [cytosol] + Phosphate [cytosol] + H+ [cytosol]
   Genes: CDD54795.1 and CDD54797.1

61. phosphate transport in/out via three Na+ symporter, EC 2.A.58.-.-
   Phosphate [extracellular space] + 3 Na+ [extracellular space] ⇌ Phosphate [cytosol] + 3 Na+ [cytosol]
   Genes: CDD59961.1

62. MOPS transport via ABC system
   MOPS [extracellular space] + H2O [cytosol] + ATP [cytosol] → MOPS [cytosol] + ADP [cytosol] + Phosphate [cytosol] + H+ [cytosol]
   Genes: CDD54795.1 and CDD54797.1

63. sulfoacetate transport via ABC system
   Sulfoacetate [extracellular space] + H2O [cytosol] + ATP [cytosol] → Sulfoacetate [cytosol] + ADP [cytosol] + Phosphate [cytosol] + H+ [cytosol]
   Genes: CDD54795.1 and CDD54797.1

64. sulfate transport in via proton symport, EC 2.A.53.-.-
   Sulfate [extracellular space] + H+ [extracellular space] ⇌ Sulfate [cytosol] + H+ [cytosol]
   Genes: CDD54792.1

65. nonpolar-amino-acid-transporting ATPase, EC 3.6.3.22
   H2O [cytosol] + ATP [cytosol] + L-Isoleucine [extracellular space] → ADP [cytosol] + Phosphate [cytosol] + H+ [cytosol] + L-Isoleucine [cytosol]
   Genes: CDD56075.1 or CDD56061.1 or CDD56070.1 or CDD56063.1 or CDD56073.1

66. Biotin ABC transporter
   BIOT [extracellular space] + H2O [cytosol] + ATP [cytosol] → ADP [cytosol] + Phosphate [cytosol] + H+ [cytosol] + BIOT [cytosol]
   Genes: CDD57663.1 or CDD54909.1 or CDD54598.1 or CDD55086.1

67. Vitamin ABC transport
   Vitamin B12 [extracellular space] + H2O [cytosol] + ATP [cytosol] → Vitamin B12 [cytosol] + ADP [cytosol] + Phosphate [cytosol] + H+ [cytosol]
   Genes: CDD58160.1 or CDD58158.1

68. L-valine transport in via proton symport
   L-Valine [extracellular space] + H+ [extracellular space] ⇌ H+ [cytosol] + L-Valine [cytosol]
   Genes: CDD55014.1

69. methanesulfonate transport via ABC system
   methanesulfonate [extracellular space] + H2O [cytosol] + ATP [cytosol] → methanesulfonate [cytosol] + ADP [cytosol] + Phosphate [cytosol] + H+ [cytosol]
   Genes: CDD54795.1 and CDD54797.1

70. Uracil permease, EC 2.A.40.-.-
   Uracil [extracellular space] + H+ [extracellular space] ⇌ H+ [cytosol] + Uracil [cytosol]
   Genes: CDD59362.1 or CDD55473.1 or CDD55508.1

71. nonpolar-amino-acid-transporting ATPase, EC 3.6.3.22
   H2O [cytosol] + ATP [cytosol] + L-Valine [extracellular space] → ADP [cytosol] + Phosphate [cytosol] + H+ [cytosol] + L-Valine [cytosol]
   Genes: CDD56075.1 or CDD56061.1 or CDD56070.1 or CDD56063.1 or CDD56073.1

72. Potassium uptake, EC 1.A.1.-.-
   K+ [extracellular space] ⇌ K+ [cytosol]
   Genes: CDD55210.1 or CDD54542.1

73. Maltose permease MAL31, EC 2.A.56.-.-
   L-Malate [extracellular space] + H+ [extracellular space] ⇌ H+ [cytosol] + L-Malate [cytosol]
   Genes: CDD58275.1

74. Adenosylcobalamin transport via ABC system (periplasm), EC 3.6.3.33
   Calomide [extracellular space] + H2O [cytosol] + ATP [cytosol] → ADP [cytosol] + Phosphate [cytosol] + H+ [cytosol] + Calomide [cytosol]
   Genes: CDD58160.1 or CDD58158.1

75. D-alanyl-D-alanine (DalaDala) transport via ABC system (periplasm), EC 3.6.3.23
   Ala-Ala [extracellular space] + H2O [cytosol] + ATP [cytosol] → ADP [cytosol] + Phosphate [cytosol] + H+ [cytosol] + Ala-Ala [cytosol]
   Genes: CDD56388.1 or CDD56387.1 or CDD56389.1

76. H2Ot5
   H2O [cytosol] → H2O [extracellular space]

77. Mg2+-importing ATPase, EC 3.6.3.2, 7.2.2.m
   Mg [extracellular space] + H2O [cytosol] + ATP [cytosol] → Mg [cytosol] + ADP [cytosol] + Phosphate [cytosol] + H+ [cytosol]

78. ATP phosphohydrolase (ferric-ion-transporting), EC 3.6.3.30, 7.2.2.e
   fe3 [extracellular space] + H2O [cytosol] + ATP [cytosol] → fe3 [cytosol] + ADP [cytosol] + Phosphate [cytosol] + H+ [cytosol]

79. O2 transport via diffusion
   O2 [extracellular space] ⇌ O2 [cytosol]

80. CO2 transporter via diffusion
   CO2 [extracellular space] ⇌ CO2 [cytosol]

81. calcium transport in/out via proton antiporter, EC 2.A.19.-.-
   Ca2+ [extracellular space] + H+ [cytosol] → Ca2+ [cytosol] + H+ [extracellular space]

82. L-tryptophan transport in via proton symport, EC 2.A.3.1.-
   L-Tryptophan [extracellular space] + H+ [extracellular space] → L-Tryptophan [cytosol] + H+ [cytosol]

83. manganese transport in via proton symport, EC 2.A.55.-.-
   Mn2+ [extracellular space] + H+ [extracellular space] → Mn2+ [cytosol] + H+ [cytosol]

84. cobalt (Co+2) transport via diffusion (extracellular to periplasm)
   Co2+ [extracellular space] → Co2+ [cytosol]

85. folate transport via proton simport
   H+ [extracellular space] + Folate [extracellular space] → H+ [cytosol] + Folate [cytosol]

86. 1,2 diacylglycerol transport via flipping (periplasm to cytoplasm, n-C18:0)
   1,2-Diacyl-sn-glycerol dioctadecanoyl [extracellular space] → 1,2-Diacyl-sn-glycerol dioctadecanoyl [cytosol]

87. ATP phosphohydrolase (disaccharide-importing), EC 3.6.3.18
   H2O [cytosol] + ATP [cytosol] + Sucrose [extracellular space] → ADP [cytosol] + Phosphate [cytosol] + H+ [cytosol] + Sucrose [cytosol]

88. Fructoselysine transport via proton symport (periplasm)
   H+ [extracellular space] + fructoselysine [extracellular space] → H+ [cytosol] + fructoselysine [cytosol]

89. Chloride/proton antiport
   H+ [cytosol] + 2 Cl- [extracellular space] → H+ [extracellular space] + 2 Cl- [cytosol]

90. magnesium (Mg+2) transport in/out via proton antiport (periplasm)
   2 H+ [cytosol] + Mg [extracellular space] → 2 H+ [extracellular space] + Mg [cytosol]

91. TRANS-RXNBWI-115525
   H+ [cytosol] + fe3 [extracellular space] → H+ [extracellular space] + fe3 [cytosol]

92. Copper transport via ABC system
   Cu2+ [extracellular space] + H2O [cytosol] + ATP [cytosol] → Cu2+ [cytosol] + ADP [cytosol] + Phosphate [cytosol] + H+ [cytosol]
   Genes: CDD59671.1 or CDD56535.1 or CDD59592.1

93. Copper-transporting ATPase, EC 3.6.3.-, 3.6.3.4, 3.A.3.-.-
   H2O [cytosol] + ATP [cytosol] + Cu2+ [cytosol] → ADP [cytosol] + Phosphate [cytosol] + Cu2+ [extracellular space] + H+ [cytosol]
   Genes: CDD59671.1 or CDD56535.1 or CDD59592.1

94. cytochrome-aa oxidase (2 protons translocated)
   cytochrome-aa-red [cytosol] + 0.5 O2 [cytosol] + 4 H+ [cytosol] → cytochrome-aa-ox [cytosol] + H2O [cytosol] + 2 H+ [extracellular space]

95. cytochrome-aa reductase (menaquinol: 2 protons)
   Menaquinol 8 [cytosol] + cytochrome-aa-ox [cytosol] → 2 H+ [extracellular space] + Menaquinone 8 [cytosol] + cytochrome-aa-red [cytosol]

Genes: CDD54961.1, CDD54964.1, CDD54963.1, CDD54652.1, CDD54962.1, CDD60010.1, CDD57093.1, CDD57091.1, CDD60009.1, CDD59671.1, CDD56535.1, CDD59592.1, CDD58207.1, CDD54925.1, CDD58160.1, CDD58158.1, CDD54927.1, CDD57147.1, CDD57144.1, CDD57843.1, CDD54576.1, CDD59208.1, CDD56250.1, CDD56985.1, CDD55240.1, CDD56073.1, CDD56075.1, CDD56061.1, CDD56070.1, CDD56063.1, CDD55014.1, CDD59382.1, CDD59793.1, CDD59795.1, CDD56388.1, CDD56387.1, CDD56389.1, CDD54515.1, CDD54513.1, CDD54512.1, CDD54514.1, CDD54795.1, CDD54797.1, CDD54817.1, CDD54816.1, CDD56738.1, CDD56737.1, CDD56736.1, CDD56734.1, CDD57095.1, CDD60012.1, CDD58275.1, CDD56448.1, CDD56446.1, CDD56447.1, CDD56445.1, CDD54562.1, CDD54560.1, CDD54561.1, CDD56027.1, CDD59974.1, CDD59851.1, CDD54849.1, CDD59849.1, CDD54848.1, CDD55473.1, CDD55508.1, CDD59171.1, CDD59631.1, CDD55188.1, CDD59487.1, CDD54734.1, CDD57145.1, CDD59566.1, CDD55520.1, CDD57110.1, CDD55034.1, CDD55083.1, CDD54926.1, CDD59961.1, CDD54792.1, CDD57663.1, CDD54909.1, CDD54598.1, CDD55086.1, CDD59362.1, CDD55210.1, CDD54542.1